Pantothenate and CoA biosynthesis in Mycobacterium bovis (strain ATCC BAA-935 / AF2122/97)
Subsystem of Path2Models BMID000000140777, a genome-scale metabolic model of Mycobacterium bovis (strain ATCC BAA-935 / AF2122/97). It holds 19 reactions and 20 genes.
The model assigns no subsystems; reactions are grouped by the KEGG pathway of their KEGG reaction, so a group may be only a fragment of its pathway. Arrows are two-way because the pipeline did not curate directions.

reaction | equation | compartment | EC | gene rule | PMID
pyruvate:pyruvate acetaldehydetransferase (decarboxylating) | H(+) + 2 pyruvate <-> CO(2) + 2-acetyllactate | intracellular | 2.2.1.6, 4.1.3.18 | Mb1851 or Mb3027c or Mb3028c or Mb3499c or Mb3539c | -
2,3-Dihydroxy-3-methylbutanoate:NADP+ oxidoreductase (isomerizing) | H(+) + 2-acetyllactate + NADPH <-> NADP(+) + 2,3-dihydroxy-3-methylbutanoate | intracellular | 1.1.1.86 | Mb3026c | -
2,3-Dihydroxy-3-methylbutanoate hydro-lyase | 2,3-dihydroxy-3-methylbutanoate <-> H2O + 3-methyl-2-oxobutanoate | intracellular | 4.2.1.9 | Mb0195c | -
L-Valine:2-oxoglutarate aminotransferase | 3-methyl-2-oxobutanoate + L-glutamate <-> L-valine zwitterion + 2-oxoglutarate | intracellular | 2.6.1.42, 2.6.1.6 | Mb2233c or Mb0344c | -
5,10-Methylenetetrahydrofolate:3-methyl-2-oxobutanoate hydroxymethyltransferase | (6R)-5,10-methylenetetrahydrofolate + H2O + 3-methyl-2-oxobutanoate <-> (6S)-5,6,7,8-tetrahydrofolate + 2-dehydropantoate | intracellular | 2.1.2.11 | Mb2249 | -
(R)-Pantoate:NADP+ 2-oxidoreductase | H(+) + NADPH + 2-dehydropantoate <-> NADP(+) + (R)-pantoate | intracellular | 1.1.1.169 | Mb2603 | -
(R)-Pantoate:beta-alanine ligase (AMP-forming) | H(+) + diphosphate(3-) + AMP + (R)-pantothenate <-> beta-alanine zwitterion + ATP + (R)-pantoate | intracellular | 6.3.2.1 | Mb3632c | -
L-aspartate 1-carboxy-lyase (beta-alanine-forming) | H(+) + L-aspartate(1-) <-> CO(2) + beta-alanine zwitterion | intracellular | 4.1.1.11, 4.1.1.15 | Mb3462c or Mb3631c | -
Pantothenate amidohydrolase | H2O + (R)-pantothenate <-> beta-alanine zwitterion + (R)-pantoate | intracellular | 3.5.1.22 | Mb3632c | -
N-[(R)-4'-Phosphopantothenoyl]-L-cysteine carboxy-lyase | H(+) + N-[(R)-4-phosphonatopantothenoyl]-L-cysteinate <-> CO(2) + D-pantetheine 4'-phosphate | intracellular | 4.1.1.36 | Mb1426 | -
ATP:pantothenate 4'-phosphotransferase | H(+) + D-pantetheine 4'-phosphate + ADP <-> pantetheine + ATP | intracellular | 2.7.1.33, 2.7.1.34 | Mb1122c or Mb3630c | -
ATP:pantetheine-4'-phosphate adenylyltransferase | H(+) + ATP + D-pantetheine 4'-phosphate <-> diphosphate(3-) + 3'-dephospho-CoA(2-) | intracellular | 2.7.7.3 | Mb2989c | -
ATP:dephospho-CoA 3'-phosphotransferase | H(+) + CoA + ADP <-> ATP + 3'-dephospho-CoA(2-) | intracellular | 2.7.1.24 | Mb1657 | -
Dephospho-CoA nucleotidohydrolase | H2O + 3'-dephospho-CoA(2-) <-> 2 H(+) + AMP + D-pantetheine 4'-phosphate | intracellular | 3.6.1.9 | Mb2989c | -
(R)-4'-Phosphopantothenate:L-cysteine ligase | H(+) + diphosphate(3-) + AMP + N-[(R)-4-phosphonatopantothenoyl]-L-cysteinate <-> ATP + (R)-4'-phosphopantothenate + L-cysteine zwitterion | intracellular | 6.3.2.5 | Mb1426 | -
(R)-4'-Phosphopantothenate:L-cysteine ligase | (R)-4'-phosphopantothenate + L-cysteine zwitterion + CTP(3-) <-> H(+) + diphosphate(3-) + CMP + N-[(R)-4-phosphonatopantothenoyl]-L-cysteinate | intracellular | 6.3.2.5 | Mb1426 | -
ATP:pantothenate 4'-phosphotransferase | H(+) + N-[(R)-4-phosphonatopantothenoyl]-L-cysteinate + ADP <-> ATP + N-[(R)-pantothenoyl]-L-cysteinate | intracellular | 2.7.1.33 | Mb1122c or Mb3630c | -
ATP:pantothenate 4'-phosphotransferase | H(+) + (R)-4'-phosphopantothenate + ADP <-> ATP + (R)-pantothenate | intracellular | 2.7.1.33 | Mb1122c or Mb3630c | -
CoA:apo-[acyl-carrier-protein] pantetheinephosphotransferase | CoA + apo-[acyl-carrier protein] <-> adenosine 3',5'-bisphosphate + holo-[acyl-carrier protein] | intracellular | 2.7.8.-, 2.7.8.7 | Mb2552c | -